KBase model GCF_000008765.1: Pantothenate and CoA biosynthesis
Organism: Clostridium acetobutylicum ATCC 824
12 reactions and 11 genes.
The model file names no subsystems; reactions are grouped by the subsystem or pathway that their identifiers have in BiGG, VMH, KEGG or MetaCyc, so a group may be only a fragment of its pathway.

1. ATP:pantothenate 4'-phosphotransferase (rxn12510_c0), EC 2.7.1.33
   ATP + PAN ⇌ ADP + H+ + 4-phosphopantothenate  (cytosol)
   Genes: CA_C3200

2. (R)-4'-Phosphopantothenate:L-cysteine ligase (rxn09177_c0), EC 6.3.2.5
   CTP + L-Cysteine + 4-phosphopantothenate → PPi + CMP + 2 H+ + (R)-4'-Phosphopantothenoyl-L-cysteine  (cytosol)
   Genes: CA_C1720

3. N-[(R)-4'-Phosphopantothenoyl]-L-cysteine carboxy-lyase (rxn02341_c0), EC 4.1.1.36
   H+ + (R)-4'-Phosphopantothenoyl-L-cysteine → CO2 + Phosphopantetheine  (cytosol)
   Genes: CA_C1720

4. ATP:pantetheine-4'-phosphate adenylyltransferase (rxn02175_c0), EC 2.7.7.3
   ATP + Phosphopantetheine ⇌ PPi + Dephospho-CoA  (cytosol)
   Genes: CA_C1738

5. ATP:dephospho-CoA 3'-phosphotransferase (rxn00100_c0), EC 2.7.1.24
   ATP + Dephospho-CoA → ADP + CoA + H+  (cytosol)
   Genes: CA_C1099

6. [Acyl-carrier-protein] 4'-pantetheine-phosphohydrolase (rxn06022_c0), EC 3.1.4.14
   H2O + ACP ⇌ 2 H+ + Phosphopantetheine + apo-ACP  (cytosol)
   Genes: CA_C0604

7. CoA:apo-[acyl-carrier-protein] pantetheinephosphotransferase (rxn06023_c0), EC 2.7.8.-, 2.7.8.7
   CoA + apo-ACP ⇌ Adenosine 3-5-bisphosphate + ACP  (cytosol)
   Genes: CA_C0489

8. (R)-4'-Phosphopantothenate:L-cysteine ligase (rxn12512_c0), EC 6.3.2.5, 6.3.2.51
   ATP + L-Cysteine + 4-phosphopantothenate → PPi + AMP + 2 H+ + (R)-4'-Phosphopantothenoyl-L-cysteine  (cytosol)
   Genes: CA_C1720

9. (R)-Pantoate:NADP+ 2-oxidoreductase (rxn01790_c0), EC 1.1.1.169
   NADP + Pantoate ⇌ NADPH + H+ + 2-Dehydropantoate  (cytosol)
   Genes: CA_C0091 or (CA_C2937 and CA_C1605)

10. 5,10-Methylenetetrahydrofolate:3-methyl-2-oxobutanoate hydroxymethyltransferase (rxn00912_c0), EC 2.1.2.11
   H2O + 3-Methyl-2-oxobutanoate + 5-10-Methylenetetrahydrofolate ⇌ Tetrahydrofolate + 2-Dehydropantoate  (cytosol)
   Genes: CA_C2914

11. 2,3-Dihydroxy-3-methylbutanoate:NADP+ oxidoreductase (isomerizing) (rxn02186_c0), EC 1.1.1.86
   NADPH + H+ + ALCTT ⇌ NADP + 2,3-Dihydroxy-isovalerate  (cytosol)
   Genes: CA_C0091

12. 2,3-Dihydroxy-3-methylbutanoate hydro-lyase (rxn00898_c0), EC 4.2.1.9
   2,3-Dihydroxy-isovalerate → H2O + 3-Methyl-2-oxobutanoate  (cytosol)
   Genes: CA_C3170